A KEGG organism pathway
Organism: Marivivens sp. JLT3646 (Prokaryotes > Bacteria > Alphaproteobacteria > Marivivens)
The steps and any description are KEGG's general ones. This genome's genes are matched to them by orthology.

Reaction sequence 1
(1) Acetyl-[acyl-carrier protein] + Malonyl-[acyl-carrier protein] => Acetoacetyl-[acp]. Acetyl-[acyl-carrier protein] + Malonyl-[acyl-carrier protein] <=> Acetoacetyl-[acp] + CO2 + Acyl-carrier protein (R04355, EC 2.3.1.179, 2.3.1.41). Catalysed by 3-oxoacyl-[acyl-carrier-protein] synthase I: BSK21_12210; 3-oxoacyl-[acyl-carrier-protein] synthase II: BSK21_07765.
(2) Acetoacetyl-[acp] => (3R)-3-Hydroxybutanoyl-[acyl-carrier protein]. (3R)-3-Hydroxybutanoyl-[acyl-carrier protein] + NADP+ <=> Acetoacetyl-[acp] + NADPH + H+ (R04533, EC 1.1.1.100). Catalysed by 3-oxoacyl-[acyl-carrier protein] reductase: BSK21_04795, BSK21_07785.
(3) (3R)-3-Hydroxybutanoyl-[acyl-carrier protein] => But-2-enoyl-[acyl-carrier protein]. (3R)-3-Hydroxybutanoyl-[acyl-carrier protein] <=> But-2-enoyl-[acyl-carrier protein] + H2O (R04428, EC 4.2.1.59). Catalysed by 3-hydroxyacyl-[acyl-carrier protein] dehydratase / trans-2-decenoyl-[acyl-carrier protein] isomerase: BSK21_12205; 3-hydroxyacyl-[acyl-carrier-protein] dehydratase: BSK21_06965.
(4) But-2-enoyl-[acyl-carrier protein] => Butyryl-[acp]. Butyryl-[acp] + NAD+ <=> But-2-enoyl-[acyl-carrier protein] + NADH + H+ (R04429, EC 1.3.1.9). Catalysed by enoyl-[acyl-carrier protein] reductase I: BSK21_07425, BSK21_12215. Alternatively: Butyryl-[acp] + NADP+ <=> But-2-enoyl-[acyl-carrier protein] + NADPH + H+ (R04430, EC 1.3.1.10). Catalysed by enoyl-[acyl-carrier protein] reductase I: BSK21_07425, BSK21_12215.
(5) Butyryl-[acp] + Malonyl-[acyl-carrier protein] => 3-Oxohexanoyl-[acp]. Butyryl-[acp] + Malonyl-[acyl-carrier protein] <=> 3-Oxohexanoyl-[acp] + CO2 + Acyl-carrier protein (R04952, EC 2.3.1.179, 2.3.1.41). Catalysed by 3-oxoacyl-[acyl-carrier-protein] synthase I: BSK21_12210; 3-oxoacyl-[acyl-carrier-protein] synthase II: BSK21_07765.
(6) 3-Oxohexanoyl-[acp] => (3R)-3-Hydroxyhexanoyl-[acyl-carrier protein]. (3R)-3-Hydroxyhexanoyl-[acyl-carrier protein] + NADP+ <=> 3-Oxohexanoyl-[acp] + NADPH + H+ (R04953, EC 1.1.1.100). Catalysed by 3-oxoacyl-[acyl-carrier protein] reductase: BSK21_04795, BSK21_07785.
(7) (3R)-3-Hydroxyhexanoyl-[acyl-carrier protein] => trans-Hex-2-enoyl-[acp]. (3R)-3-Hydroxyhexanoyl-[acyl-carrier protein] <=> trans-Hex-2-enoyl-[acp] + H2O (R04954, EC 4.2.1.59). Catalysed by 3-hydroxyacyl-[acyl-carrier protein] dehydratase / trans-2-decenoyl-[acyl-carrier protein] isomerase: BSK21_12205; 3-hydroxyacyl-[acyl-carrier-protein] dehydratase: BSK21_06965.
(8) trans-Hex-2-enoyl-[acp] => Hexanoyl-[acp]. Hexanoyl-[acp] + NAD+ <=> trans-Hex-2-enoyl-[acp] + NADH + H+ (R04955, EC 1.3.1.9). Catalysed by enoyl-[acyl-carrier protein] reductase I: BSK21_07425, BSK21_12215. Alternatively: Hexanoyl-[acp] + NADP+ <=> trans-Hex-2-enoyl-[acp] + NADPH + H+ (R04956, EC 1.3.1.10). Catalysed by enoyl-[acyl-carrier protein] reductase I: BSK21_07425, BSK21_12215.
(9) Hexanoyl-[acp] + Malonyl-[acyl-carrier protein] => 3-Oxooctanoyl-[acp]. Hexanoyl-[acp] + Malonyl-[acyl-carrier protein] <=> 3-Oxooctanoyl-[acp] + CO2 + Acyl-carrier protein (R04957, EC 2.3.1.179, 2.3.1.41). Catalysed by 3-oxoacyl-[acyl-carrier-protein] synthase I: BSK21_12210; 3-oxoacyl-[acyl-carrier-protein] synthase II: BSK21_07765.
(10) 3-Oxooctanoyl-[acp] => (3R)-3-Hydroxyoctanoyl-[acyl-carrier protein]. (3R)-3-Hydroxyoctanoyl-[acyl-carrier protein] + NADP+ <=> 3-Oxooctanoyl-[acp] + NADPH + H+ (R04536, EC 1.1.1.100). Catalysed by 3-oxoacyl-[acyl-carrier protein] reductase: BSK21_04795, BSK21_07785.
(11) (3R)-3-Hydroxyoctanoyl-[acyl-carrier protein] => trans-Oct-2-enoyl-[acp]. (3R)-3-Hydroxyoctanoyl-[acyl-carrier protein] <=> trans-Oct-2-enoyl-[acp] + H2O (R04537, EC 4.2.1.59). Catalysed by 3-hydroxyacyl-[acyl-carrier protein] dehydratase / trans-2-decenoyl-[acyl-carrier protein] isomerase: BSK21_12205; 3-hydroxyacyl-[acyl-carrier-protein] dehydratase: BSK21_06965.
(12) trans-Oct-2-enoyl-[acp] => Octanoyl-[acp]. Octanoyl-[acp] + NAD+ <=> trans-Oct-2-enoyl-[acp] + NADH + H+ (R04958, EC 1.3.1.9). Catalysed by enoyl-[acyl-carrier protein] reductase I: BSK21_07425, BSK21_12215. Alternatively: Octanoyl-[acp] + NADP+ <=> trans-Oct-2-enoyl-[acp] + NADPH + H+ (R04959, EC 1.3.1.10). Catalysed by enoyl-[acyl-carrier protein] reductase I: BSK21_07425, BSK21_12215.
(13) Octanoyl-[acp] + Malonyl-[acyl-carrier protein] => 3-Oxodecanoyl-[acp]. Octanoyl-[acp] + Malonyl-[acyl-carrier protein] <=> 3-Oxodecanoyl-[acp] + CO2 + Acyl-carrier protein (R04960, EC 2.3.1.179, 2.3.1.41). Catalysed by 3-oxoacyl-[acyl-carrier-protein] synthase I: BSK21_12210; 3-oxoacyl-[acyl-carrier-protein] synthase II: BSK21_07765.
(14) 3-Oxodecanoyl-[acp] => (3R)-3-Hydroxydecanoyl-[acyl-carrier protein]. (3R)-3-Hydroxydecanoyl-[acyl-carrier protein] + NADP+ <=> 3-Oxodecanoyl-[acp] + NADPH (R04534, EC 1.1.1.100). Catalysed by 3-oxoacyl-[acyl-carrier protein] reductase: BSK21_04795, BSK21_07785.
(15) (3R)-3-Hydroxydecanoyl-[acyl-carrier protein] => trans-Dec-2-enoyl-[acp]. (3R)-3-Hydroxydecanoyl-[acyl-carrier protein] <=> trans-Dec-2-enoyl-[acp] + H2O (R04535, EC 4.2.1.59). Catalysed by 3-hydroxyacyl-[acyl-carrier protein] dehydratase / trans-2-decenoyl-[acyl-carrier protein] isomerase: BSK21_12205; 3-hydroxyacyl-[acyl-carrier-protein] dehydratase: BSK21_06965.
(16) trans-Dec-2-enoyl-[acp] => Decanoyl-[acp]. Decanoyl-[acp] + NAD+ <=> trans-Dec-2-enoyl-[acp] + NADH + H+ (R04961, EC 1.3.1.9). Catalysed by enoyl-[acyl-carrier protein] reductase I: BSK21_07425, BSK21_12215. Alternatively: Decanoyl-[acp] + NADP+ <=> trans-Dec-2-enoyl-[acp] + NADPH + H+ (R04962, EC 1.3.1.10). Catalysed by enoyl-[acyl-carrier protein] reductase I: BSK21_07425, BSK21_12215.
(17) Decanoyl-[acp] + Malonyl-[acyl-carrier protein] => 3-Oxododecanoyl-[acp]. Decanoyl-[acp] + Malonyl-[acyl-carrier protein] <=> 3-Oxododecanoyl-[acp] + CO2 + Acyl-carrier protein (R04963, EC 2.3.1.179, 2.3.1.41). Catalysed by 3-oxoacyl-[acyl-carrier-protein] synthase I: BSK21_12210; 3-oxoacyl-[acyl-carrier-protein] synthase II: BSK21_07765.
(18) 3-Oxododecanoyl-[acp] => (3R)-3-Hydroxydodecanoyl-[acyl-carrier protein]. (3R)-3-Hydroxydodecanoyl-[acyl-carrier protein] + NADP+ <=> 3-Oxododecanoyl-[acp] + NADPH + H+ (R04964, EC 1.1.1.100). Catalysed by 3-oxoacyl-[acyl-carrier protein] reductase: BSK21_04795, BSK21_07785.
(19) (3R)-3-Hydroxydodecanoyl-[acyl-carrier protein] => trans-Dodec-2-enoyl-[acp]. (3R)-3-Hydroxydodecanoyl-[acyl-carrier protein] <=> trans-Dodec-2-enoyl-[acp] + H2O (R04965, EC 4.2.1.59). Catalysed by 3-hydroxyacyl-[acyl-carrier protein] dehydratase / trans-2-decenoyl-[acyl-carrier protein] isomerase: BSK21_12205; 3-hydroxyacyl-[acyl-carrier-protein] dehydratase: BSK21_06965.
(20) trans-Dodec-2-enoyl-[acp] => Dodecanoyl-[acyl-carrier protein]. Dodecanoyl-[acyl-carrier protein] + NAD+ <=> trans-Dodec-2-enoyl-[acp] + NADH + H+ (R04724, EC 1.3.1.9). Catalysed by enoyl-[acyl-carrier protein] reductase I: BSK21_07425, BSK21_12215. Alternatively: Dodecanoyl-[acyl-carrier protein] + NADP+ <=> trans-Dodec-2-enoyl-[acp] + NADPH + H+ (R04725, EC 1.3.1.10). Catalysed by enoyl-[acyl-carrier protein] reductase I: BSK21_07425, BSK21_12215.
(21) Dodecanoyl-[acyl-carrier protein] + Malonyl-[acyl-carrier protein] => 3-Oxotetradecanoyl-[acp]. Dodecanoyl-[acyl-carrier protein] + Malonyl-[acyl-carrier protein] <=> 3-Oxotetradecanoyl-[acp] + CO2 + Acyl-carrier protein (R04726, EC 2.3.1.179, 2.3.1.41). Catalysed by 3-oxoacyl-[acyl-carrier-protein] synthase I: BSK21_12210; 3-oxoacyl-[acyl-carrier-protein] synthase II: BSK21_07765.
(22) 3-Oxotetradecanoyl-[acp] => (3R)-3-Hydroxytetradecanoyl-[acyl-carrier protein]. (3R)-3-Hydroxytetradecanoyl-[acyl-carrier protein] + NADP+ <=> 3-Oxotetradecanoyl-[acp] + NADPH + H+ (R04566, EC 1.1.1.100). Catalysed by 3-oxoacyl-[acyl-carrier protein] reductase: BSK21_04795, BSK21_07785.
(23) (3R)-3-Hydroxytetradecanoyl-[acyl-carrier protein] => trans-Tetradec-2-enoyl-[acp]. (3R)-3-Hydroxytetradecanoyl-[acyl-carrier protein] <=> trans-Tetradec-2-enoyl-[acp] + H2O (R04568, EC 4.2.1.59). Catalysed by 3-hydroxyacyl-[acyl-carrier protein] dehydratase / trans-2-decenoyl-[acyl-carrier protein] isomerase: BSK21_12205; 3-hydroxyacyl-[acyl-carrier-protein] dehydratase: BSK21_06965.
(24) trans-Tetradec-2-enoyl-[acp] => Tetradecanoyl-[acp]. Tetradecanoyl-[acp] + NAD+ <=> trans-Tetradec-2-enoyl-[acp] + NADH + H+ (R04966, EC 1.3.1.9). Catalysed by enoyl-[acyl-carrier protein] reductase I: BSK21_07425, BSK21_12215. Alternatively: Tetradecanoyl-[acp] + NADP+ <=> trans-Tetradec-2-enoyl-[acp] + NADPH + H+ (R04967, EC 1.3.1.10). Catalysed by enoyl-[acyl-carrier protein] reductase I: BSK21_07425, BSK21_12215.
(25) Tetradecanoyl-[acp] + Malonyl-[acyl-carrier protein] => 3-Oxohexadecanoyl-[acp]. Tetradecanoyl-[acp] + Malonyl-[acyl-carrier protein] <=> 3-Oxohexadecanoyl-[acp] + CO2 + Acyl-carrier protein (R04968, EC 2.3.1.179, 2.3.1.41). Catalysed by 3-oxoacyl-[acyl-carrier-protein] synthase I: BSK21_12210; 3-oxoacyl-[acyl-carrier-protein] synthase II: BSK21_07765.
(26) 3-Oxohexadecanoyl-[acp] => (3R)-3-Hydroxypalmitoyl-[acyl-carrier protein]. (3R)-3-Hydroxypalmitoyl-[acyl-carrier protein] + NADP+ <=> 3-Oxohexadecanoyl-[acp] + NADPH + H+ (R04543, EC 1.1.1.100). Catalysed by 3-oxoacyl-[acyl-carrier protein] reductase: BSK21_04795, BSK21_07785.
(27) (3R)-3-Hydroxypalmitoyl-[acyl-carrier protein] => trans-Hexadec-2-enoyl-[acp]. (3R)-3-Hydroxypalmitoyl-[acyl-carrier protein] <=> trans-Hexadec-2-enoyl-[acp] + H2O (R04544, EC 4.2.1.59). Catalysed by 3-hydroxyacyl-[acyl-carrier protein] dehydratase / trans-2-decenoyl-[acyl-carrier protein] isomerase: BSK21_12205; 3-hydroxyacyl-[acyl-carrier-protein] dehydratase: BSK21_06965.
(28) trans-Hexadec-2-enoyl-[acp] => Hexadecanoyl-[acp]. Hexadecanoyl-[acp] + NAD+ <=> trans-Hexadec-2-enoyl-[acp] + NADH + H+ (R04969, EC 1.3.1.9). Catalysed by enoyl-[acyl-carrier protein] reductase I: BSK21_07425, BSK21_12215. Alternatively: Hexadecanoyl-[acp] + NADP+ <=> trans-Hexadec-2-enoyl-[acp] + NADPH + H+ (R04970, EC 1.3.1.10). Catalysed by enoyl-[acyl-carrier protein] reductase I: BSK21_07425, BSK21_12215.

Reaction sequence 2 (genes listed for only part of it)
(1) Acetyl-CoA => Malonyl-CoA. ATP + Acetyl-CoA + HCO3- <=> ADP + Orthophosphate + Malonyl-CoA (R00742, EC 6.4.1.2). Catalysed by acetyl-CoA carboxylase, biotin carboxylase subunit: BSK21_03465; acetyl-CoA carboxylase carboxyl transferase subunit alpha: BSK21_02025; acetyl-CoA carboxylase carboxyl transferase subunit beta: BSK21_12835; acetyl-CoA carboxylase biotin carboxyl carrier protein: BSK21_03470.
(2) Malonyl-CoA => Malonyl-[acyl-carrier protein]. Malonyl-CoA + Acyl-carrier protein <=> CoA + Malonyl-[acyl-carrier protein] (R01626, EC 2.3.1.39). Catalysed by [acyl-carrier-protein] S-malonyltransferase: BSK21_07790.
(3) From the substrate of step 1: Acetyl-CoA => Acetyl-[acyl-carrier protein]. Reaction R01624. No gene is listed for this step.
(4) Acetyl-[acyl-carrier protein] + Malonyl-[acyl-carrier protein] => Acetoacetyl-[acp]. Reaction R04355 (BSK21_12210, BSK21_07765), as in step 1 of reaction sequence 1.
  Alternative to steps 3-4: Acetyl-CoA + Malonyl-[acyl-carrier protein] => Acetoacetyl-[acp]. Acetyl-CoA + Malonyl-[acyl-carrier protein] <=> Acetoacetyl-[acp] + CoA + CO2 (R10707, EC 2.3.1.180). Catalysed by 3-oxoacyl-[acyl-carrier-protein] synthase III: BSK21_05455.

Reaction sequence 3 (genes listed for only part of it)
(1) Palmitoyl-CoA => trans-Hexadec-2-enoyl-CoA. Palmitoyl-CoA + FAD <=> trans-Hexadec-2-enoyl-CoA + FADH2 (R01279, EC 1.3.8.7). Catalysed by acyl-CoA dehydrogenase: BSK21_07095, BSK21_10375.
(2) trans-Hexadec-2-enoyl-CoA <=> (S)-3-Hydroxyhexadecanoyl-CoA. (S)-3-Hydroxyhexadecanoyl-CoA <=> trans-Hexadec-2-enoyl-CoA + H2O (R04738, EC 4.2.1.17). Catalysed by 3-hydroxyacyl-CoA dehydrogenase / enoyl-CoA hydratase / 3-hydroxybutyryl-CoA epimerase: BSK21_04060.
(3) (S)-3-Hydroxyhexadecanoyl-CoA <=> 3-Oxopalmitoyl-CoA. (S)-3-Hydroxyhexadecanoyl-CoA + NAD+ <=> 3-Oxopalmitoyl-CoA + NADH + H+ (R04737, EC 1.1.1.35). Catalysed by 3-hydroxyacyl-CoA dehydrogenase / enoyl-CoA hydratase / 3-hydroxybutyryl-CoA epimerase: BSK21_04060; 3-hydroxyacyl-CoA dehydrogenase: BSK21_03550.
(4) 3-Oxopalmitoyl-CoA <=> Tetradecanoyl-CoA + Acetyl-CoA. Reaction R03991. No gene is listed for this step.
(5) Tetradecanoyl-CoA => trans-Tetradec-2-enoyl-CoA. Tetradecanoyl-CoA + FAD <=> trans-Tetradec-2-enoyl-CoA + FADH2 (R03990, EC 1.3.8.7). Catalysed by acyl-CoA dehydrogenase: BSK21_07095, BSK21_10375.
(6) trans-Tetradec-2-enoyl-CoA <=> (S)-3-Hydroxytetradecanoyl-CoA. (S)-3-Hydroxytetradecanoyl-CoA <=> trans-Tetradec-2-enoyl-CoA + H2O (R04740, EC 4.2.1.17). Catalysed by 3-hydroxyacyl-CoA dehydrogenase / enoyl-CoA hydratase / 3-hydroxybutyryl-CoA epimerase: BSK21_04060.
(7) (S)-3-Hydroxytetradecanoyl-CoA <=> 3-Oxotetradecanoyl-CoA. (S)-3-Hydroxytetradecanoyl-CoA + NAD+ <=> 3-Oxotetradecanoyl-CoA + NADH (R04739, EC 1.1.1.35). Catalysed by 3-hydroxyacyl-CoA dehydrogenase / enoyl-CoA hydratase / 3-hydroxybutyryl-CoA epimerase: BSK21_04060; 3-hydroxyacyl-CoA dehydrogenase: BSK21_03550.
(8) 3-Oxotetradecanoyl-CoA <=> Lauroyl-CoA + Acetyl-CoA. Reaction R03858. No gene is listed for this step.
(9) Lauroyl-CoA => 2-trans-Dodecenoyl-CoA. Lauroyl-CoA + FAD <=> 2-trans-Dodecenoyl-CoA + FADH2 (R03857, EC 1.3.8.7). Catalysed by acyl-CoA dehydrogenase: BSK21_07095, BSK21_10375.
(10) 2-trans-Dodecenoyl-CoA <=> (S)-3-Hydroxydodecanoyl-CoA. (S)-3-Hydroxydodecanoyl-CoA <=> 2-trans-Dodecenoyl-CoA + H2O (R04170, EC 4.2.1.17). Catalysed by 3-hydroxyacyl-CoA dehydrogenase / enoyl-CoA hydratase / 3-hydroxybutyryl-CoA epimerase: BSK21_04060.
(11) (S)-3-Hydroxydodecanoyl-CoA <=> 3-Oxododecanoyl-CoA. (S)-3-Hydroxydodecanoyl-CoA + NAD+ <=> 3-Oxododecanoyl-CoA + NADH + H+ (R04741, EC 1.1.1.35). Catalysed by 3-hydroxyacyl-CoA dehydrogenase / enoyl-CoA hydratase / 3-hydroxybutyryl-CoA epimerase: BSK21_04060; 3-hydroxyacyl-CoA dehydrogenase: BSK21_03550.
(12) 3-Oxododecanoyl-CoA <=> Decanoyl-CoA + Acetyl-CoA. Reaction R04742. No gene is listed for this step.
(13) Decanoyl-CoA => trans-Dec-2-enoyl-CoA. Decanoyl-CoA + FAD <=> trans-Dec-2-enoyl-CoA + FADH2 (R04754, EC 1.3.8.7). Catalysed by acyl-CoA dehydrogenase: BSK21_07095, BSK21_10375.
(14) trans-Dec-2-enoyl-CoA <=> (S)-Hydroxydecanoyl-CoA. (S)-Hydroxydecanoyl-CoA <=> trans-Dec-2-enoyl-CoA + H2O (R04744, EC 4.2.1.17). Catalysed by 3-hydroxyacyl-CoA dehydrogenase / enoyl-CoA hydratase / 3-hydroxybutyryl-CoA epimerase: BSK21_04060.
(15) (S)-Hydroxydecanoyl-CoA <=> 3-Oxodecanoyl-CoA. (S)-Hydroxydecanoyl-CoA + NAD+ <=> 3-Oxodecanoyl-CoA + NADH + H+ (R04743, EC 1.1.1.35). Catalysed by 3-hydroxyacyl-CoA dehydrogenase: BSK21_03550.
(16) 3-Oxodecanoyl-CoA <=> Octanoyl-CoA + Acetyl-CoA. Reaction R03778. No gene is listed for this step.
(17) Octanoyl-CoA => trans-Oct-2-enoyl-CoA. Octanoyl-CoA + FAD <=> trans-Oct-2-enoyl-CoA + FADH2 (R03777, EC 1.3.8.7). Catalysed by acyl-CoA dehydrogenase: BSK21_07095, BSK21_10375.
(18) trans-Oct-2-enoyl-CoA <=> (S)-3-Hydroxyoctanoyl-CoA. (S)-3-Hydroxyoctanoyl-CoA <=> trans-Oct-2-enoyl-CoA + H2O (R04746, EC 4.2.1.17). Catalysed by 3-hydroxyacyl-CoA dehydrogenase / enoyl-CoA hydratase / 3-hydroxybutyryl-CoA epimerase: BSK21_04060.
(19) (S)-3-Hydroxyoctanoyl-CoA <=> 3-Oxooctanoyl-CoA. (S)-3-Hydroxyoctanoyl-CoA + NAD+ <=> 3-Oxooctanoyl-CoA + NADH + H+ (R04745, EC 1.1.1.35). Catalysed by 3-hydroxyacyl-CoA dehydrogenase / enoyl-CoA hydratase / 3-hydroxybutyryl-CoA epimerase: BSK21_04060; 3-hydroxyacyl-CoA dehydrogenase: BSK21_03550.
(20) 3-Oxooctanoyl-CoA <=> Hexanoyl-CoA + Acetyl-CoA. Reaction R04747. No gene is listed for this step.
(21) Hexanoyl-CoA => trans-Hex-2-enoyl-CoA. Hexanoyl-CoA + FAD <=> trans-Hex-2-enoyl-CoA + FADH2 (R04751, EC 1.3.8.7). Catalysed by acyl-CoA dehydrogenase: BSK21_07095, BSK21_10375.
(22) trans-Hex-2-enoyl-CoA <=> (S)-Hydroxyhexanoyl-CoA. (S)-Hydroxyhexanoyl-CoA <=> trans-Hex-2-enoyl-CoA + H2O (R04749, EC 4.2.1.17). Catalysed by 3-hydroxyacyl-CoA dehydrogenase / enoyl-CoA hydratase / 3-hydroxybutyryl-CoA epimerase: BSK21_04060.
(23) (S)-Hydroxyhexanoyl-CoA <=> 3-Oxohexanoyl-CoA. (S)-Hydroxyhexanoyl-CoA + NAD+ <=> 3-Oxohexanoyl-CoA + NADH + H+ (R04748, EC 1.1.1.35). Catalysed by 3-hydroxyacyl-CoA dehydrogenase / enoyl-CoA hydratase / 3-hydroxybutyryl-CoA epimerase: BSK21_04060; 3-hydroxyacyl-CoA dehydrogenase: BSK21_03550.
(24) 3-Oxohexanoyl-CoA <=> Butanoyl-CoA + Acetyl-CoA. Acetyl-CoA + Butanoyl-CoA <=> CoA + 3-Oxohexanoyl-CoA (R01177, EC 2.3.1.9). Catalysed by acetyl-CoA C-acetyltransferase: BSK21_01795, BSK21_04065, BSK21_05865, BSK21_09265, BSK21_13160, BSK21_15095, BSK21_15340.
(25) Butanoyl-CoA <=> Crotonoyl-CoA. Butanoyl-CoA + FAD <=> FADH2 + Crotonoyl-CoA (R01175, EC 1.3.8.7). Catalysed by acyl-CoA dehydrogenase: BSK21_07095, BSK21_10375.
(26) Crotonoyl-CoA <=> (S)-3-Hydroxybutanoyl-CoA. (S)-3-Hydroxybutanoyl-CoA <=> Crotonoyl-CoA + H2O (R03026, EC 4.2.1.17). Catalysed by 3-hydroxyacyl-CoA dehydrogenase / enoyl-CoA hydratase / 3-hydroxybutyryl-CoA epimerase: BSK21_04060.
(27) (S)-3-Hydroxybutanoyl-CoA <=> Acetoacetyl-CoA. (S)-3-Hydroxybutanoyl-CoA + NAD+ <=> Acetoacetyl-CoA + NADH + H+ (R01975, EC 1.1.1.35). Catalysed by 3-hydroxyacyl-CoA dehydrogenase / enoyl-CoA hydratase / 3-hydroxybutyryl-CoA epimerase: BSK21_04060; 3-hydroxyacyl-CoA dehydrogenase: BSK21_03550.
(28) Acetoacetyl-CoA <=> Acetyl-CoA. 2 Acetyl-CoA <=> CoA + Acetoacetyl-CoA (R00238, EC 2.3.1.9). Catalysed by acetyl-CoA C-acetyltransferase: BSK21_01795, BSK21_04065, BSK21_05865, BSK21_09265, BSK21_13160, BSK21_15095, BSK21_15340.

Further reactions
  Hexadecanoic acid => Palmitoyl-CoA. ATP + Hexadecanoic acid + CoA <=> AMP + Palmitoyl-CoA + Diphosphate (R01280, EC 6.2.1.3). Catalysed by long-chain-fatty-acid---CoA ligase: BSK21_12690.
  Hexadecanoyl-[acp] => 3-Oxostearoyl-[acp]. Hexadecanoyl-[acp] + Malonyl-[acyl-carrier protein] <=> 3-Oxostearoyl-[acp] + Acyl-carrier protein + CO2 (R07762, EC 2.3.1.179, 2.3.1.41). Catalysed by 3-oxoacyl-[acyl-carrier-protein] synthase I: BSK21_12210; 3-oxoacyl-[acyl-carrier-protein] synthase II: BSK21_07765.
  3-Oxostearoyl-[acp] => (3R)-3-Hydroxyoctadecanoyl-[acyl-carrier protein]. 3-Oxostearoyl-[acp] + NADPH + H+ <=> (3R)-3-Hydroxyoctadecanoyl-[acyl-carrier protein] + NADP+ (R07763, EC 1.1.1.100). Catalysed by 3-oxoacyl-[acyl-carrier protein] reductase: BSK21_04795, BSK21_07785.
  (3R)-3-Hydroxyoctadecanoyl-[acyl-carrier protein] => (2E)-Octadecenoyl-[acp]. (3R)-3-Hydroxyoctadecanoyl-[acyl-carrier protein] <=> (2E)-Octadecenoyl-[acp] + H2O (R07764, EC 2.3.1.-, 4.2.1.-). Catalysed by 3-hydroxyacyl-[acyl-carrier-protein] dehydratase: BSK21_06965.
  (2E)-Octadecenoyl-[acp] => Octadecanoyl-[acyl-carrier protein]. (2E)-Octadecenoyl-[acp] + NADH + H+ <=> Octadecanoyl-[acyl-carrier protein] + NAD+ (R07765, EC 1.3.1.9). Catalysed by enoyl-[acyl-carrier protein] reductase I: BSK21_07425, BSK21_12215.

Name of this pathway: Fatty acid metabolism - Marivivens sp. JLT3646
KEGG pathway don01212
Class: Pathway map

Modules complete in this genome
  beta-Oxidation, acyl-CoA synthesis (M00086)
  Fatty acid biosynthesis, initiation (M00082)
  Fatty acid biosynthesis, elongation (M00083)
